MetaCyc:pyrimidine ribonucleotides interconversion in Arabidopsis thaliana
Subsystem of Model Exported from COBRA Toolbox (emilpaulitz/PCM), a genome-scale metabolic model of Arabidopsis thaliana. It holds 4 reactions and 5 genes.

1. ATP:UMP phosphotransferase (R00158), EC 2.7.4.14, 2.7.4.22
   Adenosine 5-triphosphate + Uridine 5-phosphate ⇌ Adenosine 5-diphosphate + Uridine diphosphate  (chloroplast)
   Genes: AT3G18680 [At3g18680]

2. ATP:CMP phosphotransferase (R00512), EC 2.7.4.14, 2.7.4.25
   Adenosine 5-triphosphate + Cytidine 5-monophosphate ⇌ Adenosine 5-diphosphate + CDP  (chloroplast)
   Genes: A0A699GDF5
   Note: Imported from aragem model, gpr from Uniprot

3. ATP:CDP phosphotransferase (R00570), EC 2.7.4.6
   Adenosine 5-triphosphate + CDP → Adenosine 5-diphosphate + Cytidine triphosphate  (chloroplast)
   Genes: HHK36_007521 or HHK36_015720 or HHK36_015745

4. ATP:UDP phosphotransferase (R00156), EC 2.7.4.6
   Adenosine 5-triphosphate + Uridine diphosphate → Adenosine 5-diphosphate + Uridine triphosphate  (chloroplast)
   Genes: HHK36_007521 or HHK36_015720 or HHK36_015745